terpenoid backbone biosynthesis in an organism or community that the file does not name
Subsystem of Model Exported from COBRA Toolbox (emilpaulitz/PCM), a genome-scale metabolic model of an organism or community that the file does not name. It holds 20 reactions and 18 genes.

- NADP+ + 2-C-Methyl-D-erythritol_4-phosphate ⇌ NADPH + H+, proton + 1-Deoxy-D-xylulose_5-phosphate in the chloroplast. 1-deoxy-D-xylulose-5-phosphate_isomeroreductase (EC 1.1.1.267), encoded by ATN13_5G61600.
- 3 NADPH + 3 H+, proton + Geranylgeranyl_diphosphate → 3 NADP+ + [PR010401] Phytyl_diphosphate in the chloroplast. geranylgeranyl reductase (EC 1.3.1.83), encoded by ATN13_1G66940.
- 2 H+, proton + 2 Reduced ferredoxin + [PR0101] 1-Hydroxy-2-methyl-2-butenyl_4-diphosphate → H2O, water + [PR0101] Isopentenyl_diphosphate + 2 Oxidized ferredoxin in the chloroplast. isopentenyl-diphosphate:ferredoxin oxidoreductase (EC 1.17.7.4), encoded by ATN13_4G41630.
- [PR0101] Isopentenyl_diphosphate ⇌ Dimethylallyl_diphosphate in the chloroplast. isopentenyl-diphosphate Delta3-Delta2-isomerase (EC 5.3.3.2), encoded by ATN13_3G11850 or ATN13_5G24180.
- [PR0101] Isopentenyl_diphosphate + Dimethylallyl_diphosphate → Diphosphate, Pyrophosphate + Geranyl_diphosphate in the chloroplast. dimethylallyltranstransferase_d0 (EC 2.5.1.1), no gene assigned.
- Cytidine triphosphate + H+, proton + 2-C-Methyl-D-erythritol_4-phosphate ⇌ Diphosphate, Pyrophosphate + 4-Cytidine_5-diphospho-2-C-methyl-D-erythritol in the chloroplast. 2-C-methyl-D-erythritol 4-phosphate cytidylyltransferase (EC 2.7.7.60), no gene assigned.
- [PR0101] Isopentenyl_diphosphate + [PR010301] trans_trans-Farnesyl_diphosphate ⇌ Diphosphate, Pyrophosphate + Geranylgeranyl_diphosphate in the chloroplast. geranylgeranyl pyrophosphate synthetase d0 (EC 2.5.1.29), encoded by At1g17050 or At1g78510 or ATN13_2G18650 or ATN13_3G23660 or ATN13_3G23680 or ATN13_3G38330 or ATN13_3G39090 or ATN13_4G43990 or (ATN13_2G18650 and ATN13_4G45600) or (ATN13_4G43990 and ATN13_4G45600).
- 3 H+, proton + [PR0101] Isopentenyl_diphosphate + Geranylgeranyl_diphosphate → Diphosphate, Pyrophosphate + all-trans-Pentaprenyl diphosphate in the chloroplast. geranylgeranyl-diphosphate:isopentenyl-diphosphate transtransferase (EC 2.5.1.81), no gene assigned. Imported from aragem model, gpr from Uniprot
- 3 H+, proton + 2 [PR0101] Isopentenyl_diphosphate + Geranylgeranyl_diphosphate → 2 Diphosphate, Pyrophosphate + all-trans-Hexaprenyl diphosphate in the chloroplast. geranylgeranyl-diphosphate:isopentenyl-diphosphate transferase (adding 2 isopentenyl units) (EC 2.5.1.82), no gene assigned. Evidence and GPR from Uniprot or BRENDA
- Adenosine 5-triphosphate + 4-Cytidine_5-diphospho-2-C-methyl-D-erythritol → Adenosine 5-diphosphate + H+, proton + 2-Phospho-4-cytidine_5-diphospho-2-C-methyl-D-erythritol in the chloroplast. CDP-ME_kinase (EC 2.7.1.148), encoded by ATN13_2G26250.
- 2 H+, proton + 2 Reduced ferredoxin + [PR0101] 1-Hydroxy-2-methyl-2-butenyl_4-diphosphate → H2O, water + 2 Oxidized ferredoxin + Dimethylallyl_diphosphate in the chloroplast. dimethylallyl diphosphate:ferredoxin oxidoreductase (EC 1.17.7.4), encoded by ATN13_4G41630.
- Dimethylallyl_diphosphate → Diphosphate, Pyrophosphate + Isoprene in the chloroplast. dimethylallyl-diphosphate diphosphate-lyase (isoprene-forming) (EC 4.2.3.27), no gene assigned. Evidence and GPR from Uniprot or BRENDA
- Pyruvate + H+, proton + Glyceraldehyde 3-phosphate → CO2, carbon dioxide + 1-Deoxy-D-xylulose_5-phosphate in the chloroplast. 1-deoxy-D-xylulose-5-phosphate_synthase (EC 2.2.1.7), encoded by ATN13_3G30800 or ATN13_4G22790.
- H+, proton + 2 Reduced ferredoxin + 2-C-Methyl-D-erythritol 2 4-cyclodiphosphate → H2O, water + 2 Oxidized ferredoxin + [PR0101] 1-Hydroxy-2-methyl-2-butenyl_4-diphosphate in the chloroplast. (E)-4-hydroxy-3-methylbut-2-enyl-diphosphate synthase (EC 1.17.7.1), no gene assigned.
- 3 H+, proton + 7 [PR0101] Isopentenyl_diphosphate + Geranyl_diphosphate → 7 Diphosphate, Pyrophosphate + all-trans-Nonaprenyl diphosphate in the chloroplast. geranyl-diphosphate:isopentenyl-diphosphate transtransferase (adding 7 isopentenyl units) (EC 2.5.1.84), no gene assigned. Imported from aragem model, gpr from Uniprot
- 3 H+, proton + 3 [PR0101] Isopentenyl_diphosphate + [PR010301] trans_trans-Farnesyl_diphosphate → 3 Diphosphate, Pyrophosphate + all-trans-Hexaprenyl diphosphate in the chloroplast. (2E,6E)-farnesyl-diphosphate:isopentenyl-diphosphate farnesyltranstransferase (adding 3 isopentenyl units) (EC 2.5.1.83), no gene assigned. Evidence and GPR from Uniprot or BRENDA
- 3 H+, proton + 4 [PR0101] Isopentenyl_diphosphate + [PR010301] trans_trans-Farnesyl_diphosphate → 4 Diphosphate, Pyrophosphate + all-trans-Heptaprenyl diphosphate in the chloroplast. (2E,6E)-farnesyl-diphosphate:isopentenyl-diphosphate farnesyltranstransferase (adding 4 isopentenyl units) (EC 2.5.1.30), no gene assigned. Evidence and GPR from Uniprot or BRENDA
- 3 H+, proton + 5 [PR0101] Isopentenyl_diphosphate + [PR010301] trans_trans-Farnesyl_diphosphate → 5 Diphosphate, Pyrophosphate + all-trans-Octaprenyl diphosphate in the chloroplast. (2E,6E)-farnesyl-diphosphate:isopentenyl-diphosphate farnesyltranstransferase (adding 5 isopentenyl units) (EC 2.5.1.90), no gene assigned. Evidence and GPR from Uniprot or BRENDA
- 2-Phospho-4-cytidine_5-diphospho-2-C-methyl-D-erythritol → Cytidine 5-monophosphate + 2-C-Methyl-D-erythritol 2 4-cyclodiphosphate in the chloroplast. 2-Phospho-4-(cytidine 5'-diphospho)-2-C-methyl-D-erythritol CMP-lyase (cyclizing) (EC 4.6.1.12), encoded by ATN13_1G57110.
- [PR0101] Isopentenyl_diphosphate + Geranyl_diphosphate → Diphosphate, Pyrophosphate + [PR010301] trans_trans-Farnesyl_diphosphate in the chloroplast. (2E,6E)-farnesyl diphosphate synthase (EC 2.5.1.10), encoded by ATN13_3G23660 or ATN13_3G23680 or ATN13_3G38330 or ATN13_3G39090 or (ATN13_2G18650 and ATN13_4G45600) or (ATN13_4G43990 and ATN13_4G45600).

Genes: ATN13_3G11850, ATN13_5G24180, ATN13_1G66940, ATN13_1G57110, ATN13_4G41630, ATN13_3G30800, ATN13_4G22790, ATN13_5G61600, ATN13_2G26250, ATN13_3G23660, ATN13_3G23680, ATN13_3G38330, ATN13_3G39090, ATN13_2G18650, ATN13_4G45600, ATN13_4G43990, At1g17050, At1g78510